# Phosphotransferase system (PTS) - Burkholderia humptydooensis MSMB43
KEGG pathway bud02060
Organism: Burkholderia humptydooensis MSMB43 (Prokaryotes > Bacteria > Betaproteobacteria > Burkholderia)
Genes are placed on KEGG's reference pathway by orthology. The organism may not use every step.
Class: Environmental Information Processing > Membrane transport

## Interactions and regulation (reference wiring, genes placed by orthology)
Key: -> activation, -| inhibition, => induced expression, =| repressed expression, --- binding, -+- dissociation, ..> indirect effect, -/- lost interaction, ... state change.
AQ610_16485 [ptsI] -> AQ610_16490 [ptsH]/AQ610_24895 [ptsH] (phosphorylation)
AQ610_16490 [ptsH]/AQ610_24895 [ptsH] -> AQ610_16280 [nagE]; AQ610_16495 [manXa] (phosphorylation)
AQ610_16495 [manXa] is linked to D-Mannose 6-phosphate (relation type not given)
AQ610_16280 [nagE] is linked to N-Acetyl-D-glucosamine 6-phosphate (relation type not given)
AQ610_16485 [ptsI] -> AQ610_16285 [fruB] group (AQ610_16285 [fruB], AQ610_23480 [fruB], AQ610_16490 [ptsH], AQ610_24895 [ptsH]) (phosphorylation)
AQ610_16285 [fruB] group -> AQ610_23490 [fruA] (phosphorylation)
D-Mannose is linked to AQ610_16495 [manXa] (relation type not given)
AQ610_23485 [fruK] is linked to beta-D-Fructose 1,6-bisphosphate (relation type not given)
N-Acetyl-D-glucosamine is linked to AQ610_16280 [nagE] (relation type not given)
Nitrogen is linked to AQ610_16110 [ptsN] (relation type not given)

## Genes
AQ610_16485: phosphoenolpyruvate--protein phosphotransferase [K08483; EC 2.7.3.9]
AQ610_16490: phosphocarrier protein HPr [K02784]
AQ610_24895: phosphate ABC transporter permease [K02784]
AQ610_16280: PTS N-acetyl-D-glucosamine transporter [K02804; EC 2.7.1.193]
AQ610_16495: PTS fructose transporter subunit IIA [K02793; EC 2.7.1.191]
AQ610_16285: PTS glucose transporter subunit IIA [K23993; EC 2.7.3.9, 2.7.1.202]
AQ610_23480: PTS fructose transporter subunit IIA [K23993; EC 2.7.3.9, 2.7.1.202]
AQ610_23490: PTS fructose transporter subunit IIBC [K02770; EC 2.7.1.202]
AQ610_23485: 1-phosphofructokinase [K00882; EC 2.7.1.56]
AQ610_16110: PTS sugar transporter subunit IIA [K02806; EC 2.7.1.-]
